S-adenosyl-L-methionine cycle I in an organism that the file does not name
Subsystem of Published model iBsu1103, a genome-scale metabolic model of an organism that the file does not name. It holds 1 reaction and 1 gene.
The model file names no subsystems; reactions are grouped by the subsystem or pathway that their identifiers have in BiGG, VMH, KEGG or MetaCyc, so a group may be only a fragment of its pathway.

- S-Ribosylhomocysteine ⇌ Homocysteine + 4-5-dihydroxy-2-3-pentanedione in the cytosol. S-(5-deoxy-D-ribos-5-yl)-L-homocysteine homocysteine-lyase (EC 4.4.1.21), encoded by peg.3070 [peg_DOT_3070].